One subsystem of AGORA2 Escherichia coli KTE196, a genome-scale metabolic model of Escherichia coli KTE196, version 2.01: 13 reactions and 11 genes.

1. ATP:Pantothenate 4-Phosphotransferase, EC 2.7.1.33
   ATP + pantetheine <=> ADP + proton + Pantetheine 4-phosphate  (cytosol)
   Genes: 1181742.3.215_7.peg

2. Phosphopantetheine Adenylyltransferase (Ec 2.7.7.3)
   ATP + proton + Pantetheine 4-phosphate => Dephospho-CoA + Diphosphate  (cytosol)
   Genes: 1181742.3.4501_15.peg

3. Dephospho Coenzyme A Kinase, EC 2.7.1.24
   ATP + Dephospho-CoA => ADP + Coenzyme A + proton  (cytosol)
   Genes: 1181742.3.829_12.peg

4. 2 dehydropantoate formaldehyde lyase 3 methyl 2 oxobutanoate forming
   2-Dehydropantoate <=> 3-methyl-2-oxobutanoate + formaldehyde  (cytosol)
   Genes: A153_RS20950

5. 3-methyl-2-oxobutanoate hydroxymethyltransferase, EC 2.1.2.11
   3-methyl-2-oxobutanoate + Water + 5,10-Methylenetetrahydrofolate => 2-Dehydropantoate + 5,6,7,8-Tetrahydrofolate  (cytosol)
   Genes: 1181742.3.861.peg

6. 2-dehydropantoate 2-reductase, EC 1.1.1.169
   2-Dehydropantoate + proton + Nicotinamide adenine dinucleotide phosphate - reduced => Nicotinamide adenine dinucleotide phosphate + (R)-Pantoate  (cytosol)
   Genes: 1181742.3.1147.peg

7. pantothenate synthase, EC 6.3.2.1
   beta-alanine + ATP + (R)-Pantoate => AMP + proton + (R)-Pantothenate + Diphosphate  (cytosol)
   Genes: 1181742.3.860.peg

8. Pantothenate Kinase, EC 2.7.1.33
   ATP + (R)-Pantothenate => D-4-Phosphopantothenate + ADP + proton  (cytosol)
   Genes: 1181742.3.215_7.peg

9. Phosphopantothenate-Cysteine Ligase, EC 6.3.2.-, 6.3.2.5
   D-4-Phosphopantothenate + ATP + L-cysteine => N-((R)-4-Phosphopantothenoyl)-L-cysteine + AMP + proton + Diphosphate  (cytosol)
   Genes: A153_RS00785

10. Phosphopantothenoylcysteine Decarboxylase, EC 4.1.1.36
   N-((R)-4-Phosphopantothenoyl)-L-cysteine + proton => Carbon dioxide + Pantetheine 4-phosphate  (cytosol)
   Genes: 1181742.3.4506.peg

11. (R)-4-Phosphopantothenate:L-Cysteine Ligase Ec:6.3.2.5
   D-4-Phosphopantothenate + CTP + L-cysteine => N-((R)-4-Phosphopantothenoyl)-L-cysteine + CMP + proton + Diphosphate  (cytosol)
   Genes: 1181742.3.4506.peg

12. acyl-carrier protein synthase, EC 2.7.8.7
   apoprotein + Coenzyme A => acyl carrier protein + proton + adenosine 3,5-bismonophosphate(4-)  (cytosol)
   Genes: A153_RS05955

13. [acyl-carrier-protein] phosphodiesterase, EC 3.1.4.14
   acyl carrier protein + Water => apoprotein + proton + Pantetheine 4-phosphate  (cytosol)
   Genes: A153_RS16870

Subsystem: CoA synthesis